A KEGG organism pathway
Organism: Legionella pneumophila 2300/99 Alcoy (serogroup 1) (Prokaryotes > Bacteria > other Gammaproteobacteria > Legionella)
The steps and any description are KEGG's general ones. This genome's genes are matched to them by orthology.

Reaction sequence 1 (genes listed for only part of it):
Step 1: L-Methionine => S-Adenosyl-L-methionine. Orthophosphate + Diphosphate + S-Adenosyl-L-methionine <=> ATP + L-Methionine + H2O (R00177, EC 2.5.1.6). Catalysed by S-adenosylmethionine synthetase: metK (lpa_02952).
Step 2: S-Adenosyl-L-methionine => S-Adenosyl-L-homocysteine. Reaction R04858. No gene is listed for this step.
Step 3: S-Adenosyl-L-homocysteine => L-Homocysteine. S-Adenosyl-L-homocysteine + H2O <=> Adenosine + L-Homocysteine (R00192, EC 3.13.2.1). Catalysed by adenosylhomocysteinase: sAM1 (lpa_03113), sAM1 (lpa_02950).
Step 4: L-Serine + L-Homocysteine => L-Cystathionine. Reaction R01290. No gene is listed for this step.

Further reactions:
* 5'-Methylthioadenosine => S-Methyl-5-thio-D-ribose 1-phosphate. 5'-Methylthioadenosine + Orthophosphate <=> Adenine + S-Methyl-5-thio-D-ribose 1-phosphate (R01402, EC 2.4.2.28). Catalysed by purine-nucleoside/S-methyl-5'-thioadenosine phosphorylase / adenosine deaminase: lpa_01965.
* L-Aspartate => 4-Phospho-L-aspartate. ATP + L-Aspartate <=> ADP + 4-Phospho-L-aspartate (R00480, EC 2.7.2.4). Catalysed by bifunctional diaminopimelate decarboxylase / aspartate kinase: lysC (lpa_02617).
* 4-Phospho-L-aspartate => L-Aspartate 4-semialdehyde. L-Aspartate 4-semialdehyde + Orthophosphate + NADP+ <=> 4-Phospho-L-aspartate + NADPH + H+ (R02291, EC 1.2.1.11). Catalysed by aspartate-semialdehyde dehydrogenase: asd (lpa_03300).
* L-Cystathionine => L-Homocysteine. L-Cystathionine + H2O <=> L-Homocysteine + Ammonia + Pyruvate (R01286, EC 4.4.1.13). Catalysed by cysteine-S-conjugate beta-lyase: metC (lpa_01344).
* O-Acetyl-L-serine + Hydrogen sulfide => L-Cysteine. O-Acetyl-L-serine + Hydrogen sulfide <=> L-Cysteine + Acetate (R00897, EC 2.5.1.47). Catalysed by cysteine synthase: lpa_04326.
* (S)-2-Aminobutanoate => gamma-L-Glutamyl-L-2-aminobutyrate. ATP + L-Glutamate + (S)-2-Aminobutanoate <=> ADP + Orthophosphate + gamma-L-Glutamyl-L-2-aminobutyrate (R10993, EC 6.3.2.2). Catalysed by glutamate---cysteine ligase: lpa_02669.
* gamma-L-Glutamyl-L-2-aminobutyrate => Ophthalmate. ATP + gamma-L-Glutamyl-L-2-aminobutyrate + Glycine <=> ADP + Orthophosphate + Ophthalmate (R10994, EC 6.3.2.3). Catalysed by glutathione synthase: lpa_02668.
* L-Cysteine <=> Pyruvate. L-Cysteine + H2O <=> Hydrogen sulfide + Pyruvate + Ammonia (R00782, EC 4.4.1.13). Catalysed by cysteine-S-conjugate beta-lyase: metC.
* 3-Sulfino-L-alanine => 3-Sulfinylpyruvate. 3-Sulfino-L-alanine + 2-Oxoglutarate <=> 3-Sulfinylpyruvate + L-Glutamate (R02619, EC 2.6.1.1). Catalysed by aspartate aminotransferase: lpa_00114, aspB (lpa_03698).
* L-Cysteine <=> Mercaptopyruvate. L-Cysteine + 2-Oxoglutarate <=> Mercaptopyruvate + Glutamate (R00896, EC 2.6.1.1). Catalysed by aspartate aminotransferase: lpa_00114, aspB.
* L-Cysteate <=> 3-Sulfopyruvate. L-Cysteate + 2-Oxoglutarate <=> 3-Sulfopyruvate + L-Glutamate (R02433, EC 2.6.1.1). Catalysed by aspartate aminotransferase: lpa_00114, aspB.
* L-Cystine => Thiocysteine. L-Cystine + H2O <=> Pyruvate + Ammonia + Thiocysteine (R02408, EC 4.4.1.13). Catalysed by cysteine-S-conjugate beta-lyase: metC.
* L-Serine => Dehydroalanine. L-Serine <=> Dehydroalanine + H2O (R00590, EC 4.3.1.17). Catalysed by L-serine dehydratase: sdhL (lpa_01207).
* O-Phospho-L-serine <=> 3-Phosphonooxypyruvate. O-Phospho-L-serine + 2-Oxoglutarate <=> 3-Phosphonooxypyruvate + L-Glutamate (R04173, EC 2.6.1.52). Catalysed by phosphoserine aminotransferase: serC (lpa_02081).
* O-Phospho-L-serine => L-Cysteine. O-Phospho-L-serine + Hydrogen sulfide <=> L-Cysteine + Orthophosphate (R07274, EC 2.5.1.47). Catalysed by cysteine synthase: lpa_04326.
* 1-Aminocyclopropane-1-carboxylate => 2-Oxobutanoate. 1-Aminocyclopropane-1-carboxylate + H2O <=> 2-Oxobutanoate + Ammonia (R00997, EC 3.5.99.7). Catalysed by 1-aminocyclopropane-1-carboxylate deaminase: rimM (lpa_02014).
* (2R)-3-Sulfolactate <=> 3-Sulfopyruvate. (2R)-3-Sulfolactate + NAD+ <=> 3-Sulfopyruvate + NADH + H+ (R07136, EC 1.1.1.37). Catalysed by malate dehydrogenase: mdh (lpa_03369).

This pathway is Cysteine and methionine metabolism - Legionella pneumophila 2300/99 Alcoy (serogroup 1).
KEGG pathway lpa00270
Class: Metabolism > Amino acid metabolism

Cysteine and methionine are sulfur-containing amino acids. Cysteine is synthesized from serine through different pathways in different organism groups. In bacteria and plants, cysteine is converted from serine (via acetylserine) by transfer of hydrogen sulfide. In animals, methionine-derived homocysteine is used as sulfur source and its condensation product with serine (cystathionine) is converted to cysteine. Cysteine is metabolized to pyruvate in multiple routes. Methionine is an essential amino acid, which animals cannot synthesize. In bacteria and plants, methionine is synthesized from aspartate. S-Adenosylmethionine (SAM), synthesized from methionine and ATP, is a methyl group donor in many important transfer reactions including DNA methylation for regulation of gene expression. SAM may also be used to regenerate methionine in the methionine salvage pathway.
